Glyoxylate and dicarboxylate metabolism in Bacteroides sp. D1
Subsystem of AGORA 1.03 Bacteroides sp. D1, a genome-scale metabolic model of Bacteroides sp. D1. It holds 8 reactions and 4 genes.

reaction | equation | compartment | EC | gene rule | PMID
GCALDD: Glycolaldehyde Dehydrogenase | glycolaldehyde + H2O + NAD+ => glycolate + 2 H+ + NADH | cytosol | 1.2.1.21 | - | -
GLYCLTDxr: Glycolate dehydrogenase (NAD) | glycolate + NAD+ <=> glyoxylate + H+ + NADH | cytosol | - | - | -
GLXCL: glyoxalate carboligase | 2 glyoxylate + H+ => 2-Hydroxy-3-oxopropanoate + CO2 | cytosol | 4.1.1.47 | - | -
TRSARr: tartronate semialdehyde reductase | 2-Hydroxy-3-oxopropanoate + H+ + NADH <=> D-glycerate + NAD+ | cytosol | 1.1.1, 1.1.1.60 | - | -
GLYCLTDx: Glycolate dehydrogenase (NAD) | glyoxylate + H+ + NADH => glycolate + NAD+ | cytosol | 1.1.1.26, 1.1.1.29, 1.1.1.79 | 556258.5.peg.173 | -
GLYCLTDy: Glycolate Dehydrogenase (NADP) | glyoxylate + H+ + NADPH => glycolate + NADP+ | cytosol | 1.1.1.79 | 556258.5.peg.173 | -
LCARS: lacaldehyde reductase (S-propane-1,2-diol forming) | H+ + (S)-lactaldehyde + NADH <=> (S)-propane-1,2-diol + NAD+ | cytosol | 1.1.1.77 | 556258.5.peg.2110 | -
PGLYCP: Phosphoglycolate Phosphatase | 2-phosphonatoglycolate(3-) + H2O => glycolate + phosphate | cytosol | 3.1.3.18 | 556258.5.peg.1787 or 556258.5.peg.3103 | -